Purine metabolism in Bacillus cereus (strain G9842)
Subsystem of Path2Models BMID000000140580, a genome-scale metabolic model of Bacillus cereus (strain G9842). It holds 97 reactions and 119 genes.
The model assigns no subsystems; reactions are grouped by the KEGG pathway of their KEGG reaction, so a group may be only a fragment of its pathway. Arrows are two-way because the pipeline did not curate directions.

1. ATP:pyruvate 2-O-phosphotransferase, EC 2.7.1.40
   pyruvate + ATP <=> H(+) + ADP + phosphoenolpyruvate  (intracellular)
   Genes: BCG9842_B0529 or BCG9842_B1896 or BCG9842_B3774 or BCG9842_B2130 or MetaCyc_GI5L_3373_MONOMER or MetaCyc_GI5L_4722_MONOMER

2. GTP:pyruvate 2-O-phosphotransferase, EC 2.7.1.40
   H(+) + pyruvate + GTP <=> H(+) + GDP(2-) + phosphoenolpyruvate  (intracellular)
   Genes: BCG9842_B0529 or BCG9842_B1896 or BCG9842_B3774

3. 2'-Deoxyguanosine 5'-diphosphate:oxidized-thioredoxin 2'-oxidoreductase, EC 1.17.4.1
   thioredoxin + GDP(2-) <=> thioredoxin disulfide + H2O + dGDP  (intracellular)
   Genes: BCG9842_B3937 or BCG9842_B3938

4. ATP:dGMP phosphotransferase, EC 2.7.4.12, 2.7.4.8
   dGDP + ADP <=> ATP + dGMP(2-)  (intracellular)
   Genes: BCG9842_B1273

5. 2'-Deoxyguanosine 5'-monophosphate phosphohydrolase, EC 3.1.3.2, 3.1.3.31, 3.1.3.5, 3.1.3.6, 3.6.1.11
   H2O + dGMP(2-) <=> 2'-deoxyguanosine + phosphate  (intracellular)
   Genes: BCG9842_B1027 or BCG9842_B2091 or BCG9842_B5299

6. Deoxyguanosine:orthophosphate ribosyltransferase, EC 2.4.2.1, 2.4.2.4
   guanine + 2-deoxy-alpha-D-ribose 1-phosphate(2-) <=> 2'-deoxyguanosine + phosphate  (intracellular)
   Genes: BCG9842_B1041 or BCG9842_B3827

7. ATP:deoxyguanosine 5'-phosphotransferase, EC 2.7.1.113, 2.7.1.74
   H(+) + dGMP(2-) + ADP <=> ATP + 2'-deoxyguanosine  (intracellular)
   Genes: BCG9842_B5298 or BCG9842_B1027 or BCG9842_B2091 or BCG9842_B5299

8. 2'-Deoxyguanosine 5'-triphosphate diphosphohydrolase, EC 3.5.4.25, 3.6.1.-, 3.6.1.19, 3.6.1.23, 3.6.1.55, 3.6.1.56
   H2O + dGTP(3-) <=> H(+) + diphosphate(3-) + dGMP(2-)  (intracellular)
   Genes: BCG9842_B0635

9. 5-phosphoribosylamine:diphosphate phospho-alpha-D-ribosyltransferase (glutamate-amidating), EC 2.4.2.14
   H2O + L-glutamine zwitterion + 5-phosphoribosyl diphosphate <=> diphosphate(3-) + 5-phosphonato-D-ribosylaminium(1-) + L-glutamate  (intracellular)
   Genes: BCG9842_B4979 or MetaCyc_GI5L_323_MONOMER

10. Xanthosine-5'-phosphate:L-glutamine amido-ligase (AMP-forming), EC 6.3.4.1, 6.3.5.2
   H2O + 5'-xanthylate(2-) + ATP + L-glutamine zwitterion <=> 2 H(+) + diphosphate(3-) + GMP(3-) + AMP + L-glutamate  (intracellular)
   Genes: BCG9842_B5024 or MetaCyc_GI5L_16_MONOMER or MetaCyc_GI5L_285_MONOMER

11. 5'-Phosphoribosylformylglycinamide:L-glutamine amido-ligase (ADP-forming), EC 6.3.5.3
   H2O + ATP + L-glutamine zwitterion + N(2)-formyl-N(1)-(5-phospho-D-ribosyl)glycinamide(2-) <=> H(+) + 2-(Formamido)-N1-(5-prime-phosphoribosyl)acetamidine + ADP + L-glutamate + phosphate  (intracellular)
   Genes: BCG9842_B4980 or BCG9842_B4981 or BCG9842_B4982 or MetaCyc_GI5L_320_MONOMER or MetaCyc_GI5L_321_MONOMER or MetaCyc_GI5L_322_MONOMER

12. 2-(Formamido)-N1-(5-phosphoribosyl)acetamidine cyclo-ligase (ADP-forming), EC 6.3.3.1
   H(+) + ATP + 2-(Formamido)-N1-(5-prime-phosphoribosyl)acetamidine <=> H(+) + 5-amino-1-(5-phosphonato-D-ribosyl)imidazol-3-ium + ADP + phosphate  (intracellular)
   Genes: BCG9842_B4978 or MetaCyc_GI5L_324_MONOMER

13. 5-amino-1-(5-phospho-D-ribosyl)imidazole:carbon-dioxide ligase (ADP-forming), EC 6.3.4.18
   2 H(+) + 5-carboxylatoamino-1-(5-O-phosphonato-D-ribosyl)imidazole(3-) + ADP + phosphate <=> ATP + 5-amino-1-(5-phosphonato-D-ribosyl)imidazol-3-ium + bicarbonate  (intracellular)
   Genes: BCG9842_B4985 or MetaCyc_GI5L_317_MONOMER

14. 1-(5-phospho-D-ribosyl)-5-amino-4-imidazolecarboxylate carboxy-lyase, EC 4.1.1.21
   2 H(+) + 5-amino-1-(5-phosphonato-D-ribosyl)imidazole-4-carboxylate <=> CO(2) + 5-amino-1-(5-phosphonato-D-ribosyl)imidazol-3-ium  (intracellular)
   Genes: MetaCyc_GI5L_316_MONOMER or MetaCyc_GI5L_317_MONOMER

15. ATP:carbamate phosphotransferase, EC 2.7.2.2
   2 H(+) + carbamoyl phosphate(2-) + ADP <=> CO(2) + NH4(+) + ATP  (intracellular)
   Genes: BCG9842_B4895 or MetaCyc_GI5L_404_MONOMER

16. R04732, EC 4.1.1.-
   H(+) + CO(2) + 4-aminoimidazole <=> H(+) + 5-Amino-4-imidazole carboxylate  (intracellular)

17. R04857, EC 3.5.3.-
   H(+) + H(+) + H2O + 4-ureido-5-imidazole carboxylate <=> CO(2) + NH4(+) + 5-Amino-4-imidazole carboxylate  (intracellular)

18. Adenine aminohydrolase, EC 3.5.4.2
   H(+) + adenine + H2O <=> NH4(+) + hypoxanthine  (intracellular)
   Genes: BCG9842_B2218 or MetaCyc_GI5L_3055_MONOMER

19. Deoxyinosine:orthophosphate ribosyltransferase, EC 2.4.2.1, 2.4.2.4
   hypoxanthine + 2-deoxy-alpha-D-ribose 1-phosphate(2-) <=> phosphate + 2'-deoxyinosine  (intracellular)
   Genes: BCG9842_B1041 or BCG9842_B3827

20. Deoxyadenosine aminohydrolase, EC 3.5.4.17, 3.5.4.4
   H(+) + H2O + 2'-deoxyadenosine <=> NH4(+) + 2'-deoxyinosine  (intracellular)

21. inosine-5'-phosphate:NADP+ oxidoreductase (aminating), EC 1.6.6.8, 1.7.1.7
   2 H(+) + GMP(3-) + NADPH <=> IMP(2-) + NH4(+) + NADP(+)  (intracellular)
   Genes: BCG9842_B5369 or MetaCyc_GI5L_5582_MONOMER

22. IMP:L-aspartate ligase (GDP-forming), EC 6.3.4.4
   H(+) + IMP(2-) + L-aspartate(1-) + GTP <=> 2 H(+) + GDP(2-) + N(6)-(1,2-dicarboxylatoethyl)-AMP(4-) + phosphate  (intracellular)
   Genes: BCG9842_B5341 or MetaCyc_GI5L_5610_MONOMER

23. N6-(1,2-dicarboxyethyl)AMP AMP-lyase (fumarate-forming), EC 4.3.2.2
   AMP + fumarate(2-) <=> N(6)-(1,2-dicarboxylatoethyl)-AMP(4-)  (intracellular)
   Genes: BCG9842_B4984 or MetaCyc_GI5L_318_MONOMER or MetaCyc_GI5L_914_MONOMER

24. ATP:GMP phosphotransferase, EC 2.7.4.8
   H(+) + GMP(3-) + ATP <=> GDP(2-) + ADP  (intracellular)
   Genes: BCG9842_B1273 or MetaCyc_GI5L_3991_MONOMER

25. polyribonucleotide:phosphate guanylyltransferase, EC 2.7.7.8
   A 3'-phosphopolynucleotide + phosphate <=> GDP(2-) + A 3'-phosphopolynucleotide  (intracellular)
   Genes: BCG9842_B1339

26. polyribonucleotide:phosphate adenylyltransferase, EC 2.7.7.8
   A 3'-phosphopolynucleotide + phosphate <=> A 3'-phosphopolynucleotide + ADP  (intracellular)
   Genes: BCG9842_B1339

27. ATP:polynucleotide adenylyltransferase, EC 2.7.7.19, 2.7.7.48, 2.7.7.6
   ATP + A 3'-phosphopolynucleotide <=> diphosphate(3-) + A 3'-phosphopolynucleotide  (intracellular)
   Genes: BCG9842_B1274 or BCG9842_B5168 or BCG9842_B5202 or BCG9842_B5203 or BCG9842_B5490

28. GTP:RNA guanylyltransferase (DNA-directed), EC 2.7.7.48, 2.7.7.6
   A 3'-phosphopolynucleotide + GTP <=> diphosphate(3-) + A 3'-phosphopolynucleotide  (intracellular)
   Genes: BCG9842_B1274 or BCG9842_B5168 or BCG9842_B5202 or BCG9842_B5203 or BCG9842_B5490

29. Deoxyadenosine 5'-triphosphate:DNA deoxynucleotidyltransferase (DNA-directed), EC 2.7.7.7
   diphosphate(3-) + DNA <=> dATP + DNA  (intracellular)
   Genes: BCG9842_B0523 or BCG9842_B0541 or BCG9842_B0794 or BCG9842_B1328 or BCG9842_B1597 or BCG9842_B2604 or BCG9842_B5280 or BCG9842_B5294 or BCG9842_B5318

30. 2'-Deoxyadenosine 5'-triphosphate:oxydized-thioredoxin 2'-oxidoreductase, EC 1.17.4.2
   thioredoxin + ATP <=> thioredoxin disulfide + H2O + dATP  (intracellular)
   Genes: BCG9842_B1604

31. ATP:dADP phosphotransferase, EC 2.7.4.6
   ATP + dADP <=> dATP + ADP  (intracellular)
   Genes: BCG9842_B3774 or BCG9842_B0529 or BCG9842_B1896 or MetaCyc_GI5L_1508_MONOMER

32. dATP:pyruvate 2-O-phosphotransferase, EC 2.7.1.40
   pyruvate + dATP <=> H(+) + dADP + phosphoenolpyruvate  (intracellular)
   Genes: BCG9842_B0529 or BCG9842_B1896 or BCG9842_B3774

33. 2'-Deoxyadenosine 5'-diphosphate:oxidized-thioredoxin 2'-oxidoreductase, EC 1.17.4.1
   thioredoxin + ADP <=> thioredoxin disulfide + H2O + dADP  (intracellular)
   Genes: BCG9842_B3937 or BCG9842_B3938 or MetaCyc_GI5L_1348_MONOMER or MetaCyc_GI5L_1349_MONOMER

34. ATP:dAMP phosphotransferase, EC 2.7.4.11, 2.7.4.3
   dADP + ADP <=> ATP + dAMP  (intracellular)
   Genes: BCG9842_B5174

35. 2'-Deoxyadenosine 5'-monophosphate phosphohydrolase, EC 3.1.3.5
   H2O + dAMP <=> 2'-deoxyadenosine + phosphate  (intracellular)
   Genes: BCG9842_B1027 or BCG9842_B2091 or BCG9842_B5299

36. ATP:deoxyadenosine 5'-phosphotransferase, EC 2.7.1.74, 2.7.1.76
   H(+) + dAMP + ADP <=> ATP + 2'-deoxyadenosine  (intracellular)
   Genes: BCG9842_B5299 or BCG9842_B1027 or BCG9842_B2091

37. Deoxyadenosine:orthophosphate ribosyltransferase, EC 2.4.2.1, 2.4.2.4
   adenine + 2-deoxy-alpha-D-ribose 1-phosphate(2-) <=> 2'-deoxyadenosine + phosphate  (intracellular)
   Genes: BCG9842_B1041 or BCG9842_B3827

38. 2'-Deoxyguanosine 5'-triphosphate:oxydized-thioredoxin 2'-oxidoreductase, EC 1.17.4.2
   thioredoxin + GTP <=> thioredoxin disulfide + H2O + dGTP(3-)  (intracellular)
   Genes: BCG9842_B1604

39. ATP:dGDP phosphotransferase, EC 2.7.4.6
   H(+) + ATP + dGDP <=> dGTP(3-) + ADP  (intracellular)
   Genes: BCG9842_B3774 or BCG9842_B0529 or BCG9842_B1896 or MetaCyc_GI5L_1508_MONOMER

40. Deoxyguanosine 5'-triphosphate:DNA deoxynucleotidyltransferase (DNA-directed), EC 2.7.7.7
   diphosphate(3-) + DNA <=> dGTP(3-) + DNA  (intracellular)
   Genes: BCG9842_B0523 or BCG9842_B0541 or BCG9842_B0794 or BCG9842_B1328 or BCG9842_B1597 or BCG9842_B2604 or BCG9842_B5280 or BCG9842_B5294 or BCG9842_B5318

41. dGTP:pyruvate 2-O-phosphotransferase, EC 2.7.1.40
   pyruvate + dGTP(3-) <=> H(+) + dGDP + phosphoenolpyruvate  (intracellular)
   Genes: BCG9842_B0529 or BCG9842_B1896 or BCG9842_B3774

42. AMP:diphosphate phospho-D-ribosyltransferase, EC 2.4.2.7, 2.4.2.8
   adenine + 5-phosphoribosyl diphosphate <=> diphosphate(3-) + AMP  (intracellular)
   Genes: BCG9842_B0708 or MetaCyc_GI5L_4545_MONOMER

43. Xanthosine-5'-phosphate:ammonia ligase (AMP-forming), EC 6.3.4.1, 6.3.5.2
   2 H(+) + diphosphate(3-) + GMP(3-) + AMP <=> NH4(+) + 5'-xanthylate(2-) + ATP  (intracellular)
   Genes: BCG9842_B5024 or MetaCyc_GI5L_285_MONOMER

44. Guanine aminohydrolase, EC 3.5.4.3
   H(+) + H2O + guanine <=> NH4(+) + 9H-xanthine  (intracellular)

45. Adenosine aminohydrolase, EC 3.5.4.4
   H(+) + H2O + adenosine <=> NH4(+) + inosine  (intracellular)

46. Inosine 5'-monophosphate phosphohydrolase, EC 3.1.3.1, 3.1.3.31, 3.1.3.5
   inosine + phosphate <=> IMP(2-) + H2O  (intracellular)
   Genes: BCG9842_B1027 or BCG9842_B2091 or MetaCyc_GI5L_3181_MONOMER or MetaCyc_GI5L_3748_MONOMER or MetaCyc_GI5L_4230_MONOMER or MetaCyc_GI5L_4636_MONOMER or MetaCyc_GI5L_5128_MONOMER

47. IMP:NAD+ oxidoreductase, EC 1.1.1.205
   H(+) + NADH(2-) + 5'-xanthylate(2-) <=> IMP(2-) + H2O + NAD(+)  (intracellular)
   Genes: BCG9842_B5306 or MetaCyc_GI5L_13_MONOMER

48. IMP:diphosphate phospho-D-ribosyltransferase, EC 2.4.2.8
   hypoxanthine + 5-phosphoribosyl diphosphate <=> diphosphate(3-) + IMP(2-)  (intracellular)
   Genes: BCG9842_B0297 or BCG9842_B5245 or MetaCyc_GI5L_73_MONOMER or MetaCyc_GI5L_4952_MONOMER

49. Inosine 5'-triphosphate pyrophosphohydrolase, EC 3.6.1.-, 3.6.1.19, 3.6.1.8
   H2O + ITP(3-) <=> H(+) + diphosphate(3-) + IMP(2-)  (intracellular)
   Genes: BCG9842_B0635

50. IMP 1,2-hydrolase (decyclizing), EC 2.1.2.3, 3.5.4.10
   IMP(2-) + H2O <=> 5-formamido-1-(5-phospho-D-ribosyl)imidazole-4-carboxamide(2-)  (intracellular)
   Genes: BCG9842_B4976 or MetaCyc_GI5L_326_MONOMER

51. 10-Formyltetrahydrofolate:5'-phosphoribosyl-5-amino-4-imidazolecarboxamide formyltransferase, EC 2.1.2.3
   10-formyltetrahydrofolate(2-) + 5-amino-1-(5-phospho-D-ribosyl)imidazole-4-carboxamide(2-) <=> 5-formamido-1-(5-phospho-D-ribosyl)imidazole-4-carboxamide(2-) + (6S)-5,6,7,8-tetrahydrofolate  (intracellular)
   Genes: BCG9842_B4976 or BCG9842_B3197 or BCG9842_B4977 or MetaCyc_GI5L_326_MONOMER

52. 5-formaminoimidazole-4-carboxamide-1-beta-D-ribofuranosyl 5'-monophosphate synthetase, EC 6.3.4.-
   ATP + 5-amino-1-(5-phospho-D-ribosyl)imidazole-4-carboxamide(2-) + formate <=> 5-formamido-1-(5-phospho-D-ribosyl)imidazole-4-carboxamide(2-) + ADP + phosphate  (intracellular)
   Genes: BCG9842_B4976

53. 10-Formyltetrahydrofolate:5'-phosphoribosylglycinamide formyltransferase, EC 2.1.2.2
   H(+) + N(2)-formyl-N(1)-(5-phospho-D-ribosyl)glycinamide(2-) + (6S)-5,6,7,8-tetrahydrofolate <=> 10-formyltetrahydrofolate(2-) + N(1)-(5-phospho-D-ribosyl)glycinamide(1-)  (intracellular)
   Genes: BCG9842_B4977 or BCG9842_B3197 or BCG9842_B4976 or MetaCyc_GI5L_325_MONOMER

54. 5-Phospho-D-ribosylamine:glycine ligase (ADP-forming), EC 6.3.4.13
   H(+) + N(1)-(5-phospho-D-ribosyl)glycinamide(1-) + ADP + phosphate <=> glycine + ATP + 5-phosphonato-D-ribosylaminium(1-)  (intracellular)
   Genes: BCG9842_B4975 or MetaCyc_GI5L_327_MONOMER

55. 5-Formiminotetrahydrofolate:glycine N-formiminotransferase, EC 2.1.2.4
   glycine + 5-formimidoyltetrahydrofolate(2-) <=> N-formimidoylglycine zwitterion + (6S)-5,6,7,8-tetrahydrofolate  (intracellular)

56. 5'-Inosinate phosphoribohydrolase, EC 3.2.2.12
   hypoxanthine + D-ribose 5-phosphate <=> IMP(2-) + H2O  (intracellular)
   Genes: BCG9842_B0297 or BCG9842_B5245

57. XMP:pyrophosphate phosphoribosyltransferase, EC 2.4.2.22, 2.4.2.8
   9H-xanthine + 5-phosphoribosyl diphosphate <=> diphosphate(3-) + 5'-xanthylate(2-)  (intracellular)
   Genes: BCG9842_B0297 or BCG9842_B5245 or BCG9842_B3719 or MetaCyc_GI5L_1562_MONOMER

58. GMP:diphosphate 5-phospho-alpha-D-ribosyltransferase, EC 2.4.2.22, 2.4.2.7, 2.4.2.8
   guanine + 5-phosphoribosyl diphosphate <=> diphosphate(3-) + GMP(3-)  (intracellular)
   Genes: BCG9842_B0297 or BCG9842_B5245 or BCG9842_B3719 or BCG9842_B0708 or MetaCyc_GI5L_73_MONOMER or MetaCyc_GI5L_4952_MONOMER

59. Guanosine 5'-monophosphate phosphohydrolase, EC 3.1.3.1, 3.1.3.2, 3.1.3.25, 3.1.3.31, 3.1.3.5, 3.1.3.6, 3.6.1.11
   guanosine + phosphate <=> GMP(3-) + H2O  (intracellular)
   Genes: BCG9842_B1027 or BCG9842_B2091 or MetaCyc_GI5L_3181_MONOMER or MetaCyc_GI5L_3748_MONOMER or MetaCyc_GI5L_4230_MONOMER or MetaCyc_GI5L_4636_MONOMER or MetaCyc_GI5L_5128_MONOMER

60. GTP diphosphohydrolase (diphosphate-forming), EC 3.5.4.25, 3.6.1.19, 3.6.1.55, 3.6.1.8, 3.6.1.9
   H2O + GTP <=> H(+) + diphosphate(3-) + GMP(3-)  (intracellular)
   Genes: BCG9842_B0635

61. ATP:sulfate adenylyltransferase, EC 2.7.7.4
   H(+) + ATP + sulfate <=> diphosphate(3-) + adenosine 5'-phosphosulfate  (intracellular)
   Genes: BCG9842_B3867 or MetaCyc_GI5L_1417_MONOMER

62. ATP:adenylylsulfate 3'-phosphotransferase, EC 2.7.1.25
   H(+) + 3'-phosphoadenosine-5'-phosphosulfate + ADP <=> adenosine 5'-phosphosulfate + ATP  (intracellular)
   Genes: BCG9842_B3866 or MetaCyc_GI5L_1418_MONOMER

63. XTP pyrophosphohydrolase, EC 3.6.1.-, 3.6.1.19
   H(+) + diphosphate(3-) + 5'-xanthylate(2-) <=> XTP(3-) + H2O  (intracellular)
   Genes: BCG9842_B0635

64. 2'-Deoxyinosine-5'-triphosphate pyrophosphohydrolase, EC 3.6.1.-, 3.6.1.19
   dITP + H2O <=> H(+) + diphosphate(3-) + dIMP  (intracellular)
   Genes: BCG9842_B0635

65. 1-(5'-Phosphoribosyl)-5-amino-4-imidazolecarboxamide:pyrophosphate phosphoribosyltransferase, EC 2.4.2.7
   5-phosphoribosyl diphosphate + 5-amino-4-imidazolecarboxyamide <=> diphosphate(3-) + 5-amino-1-(5-phospho-D-ribosyl)imidazole-4-carboxamide(2-)  (intracellular)
   Genes: BCG9842_B0708

66. 1-(5'-Phosphoribosyl)-5-amino-4-(N-succinocarboxamide)-imidazole AMP-lyase, EC 4.3.2.2
   (2S)-2-[5-amino-1-(5-O-phosphonato-beta-D-ribosyl)imidazole-4-carboxamido]succinate <=> 5-amino-1-(5-phospho-D-ribosyl)imidazole-4-carboxamide(2-) + fumarate(2-)  (intracellular)
   Genes: BCG9842_B4984 or MetaCyc_GI5L_318_MONOMER or MetaCyc_GI5L_914_MONOMER

67. guanosine-3',5'-bis(diphosphate) 3'-diphosphohydrolase, EC 3.1.7.2
   H(+) + guanosine 3',5'-bis(diphosphate) + H2O <=> diphosphate(3-) + GDP(2-)  (intracellular)
   Genes: MetaCyc_GI5L_4544_MONOMER

68. ATP:GDP phosphotransferase, EC 2.7.4.6, 2.7.4.8
   H(+) + GTP + ADP <=> ATP + GDP(2-)  (intracellular)
   Genes: BCG9842_B3774 or BCG9842_B0529 or BCG9842_B1896 or MetaCyc_GI5L_1508_MONOMER

69. GTP phosphohydrolase, EC 3.6.1.15, 3.6.1.3, 3.6.1.5, 3.6.5.-, 3.6.5.1, 3.6.5.2, 3.6.5.3, 3.6.5.4, 3.6.5.5, 3.6.5.6, 3.6.5.n1
   H(+) + H2O + GTP <=> H(+) + GDP(2-) + phosphate  (intracellular)
   Genes: MetaCyc_GI5L_4577_MONOMER or MetaCyc_GI5L_4617_MONOMER

70. Xanthosine 5'-phosphate phosphohydrolase, EC 3.1.3.5
   H2O + 5'-xanthylate(2-) <=> xanthosine + phosphate  (intracellular)
   Genes: BCG9842_B1027 or BCG9842_B2091 or MetaCyc_GI5L_3181_MONOMER or MetaCyc_GI5L_3748_MONOMER or MetaCyc_GI5L_4230_MONOMER or MetaCyc_GI5L_4636_MONOMER or MetaCyc_GI5L_5128_MONOMER

71. Xanthosine:orthophosphate ribosyltransferase, EC 2.4.2.-, 2.4.2.1
   9H-xanthine + alpha-D-ribose 1-phosphate(2-) <=> xanthosine + phosphate  (intracellular)
   Genes: BCG9842_B1041 or BCG9842_B3827 or MetaCyc_GI5L_1456_MONOMER or MetaCyc_GI5L_4216_MONOMER

72. Xanthosine ribohydrolase, EC 3.2.2.1
   H2O + xanthosine <=> 9H-xanthine + beta-D-ribose  (intracellular)
   Genes: BCG9842_B1658 or BCG9842_B2341 or BCG9842_B2968 or BCG9842_B5704

73. Adenosine ribohydrolase, EC 3.2.2.1, 3.2.2.7, 3.2.2.8
   H2O + adenosine <=> adenine + beta-D-ribose  (intracellular)
   Genes: BCG9842_B1658 or BCG9842_B2341 or BCG9842_B2968 or BCG9842_B5704 or BCG9842_B1041 or BCG9842_B3827

74. Inosine ribohydrolase, EC 3.2.2.1, 3.2.2.2, 3.2.2.8
   H2O + inosine <=> hypoxanthine + beta-D-ribose  (intracellular)
   Genes: BCG9842_B1658 or BCG9842_B2341 or BCG9842_B2968 or BCG9842_B5704

75. Guanosine ribohydrolase, EC 3.2.2.1, 3.2.2.2, 3.2.2.8
   H2O + guanosine <=> guanine + beta-D-ribose  (intracellular)
   Genes: BCG9842_B1658 or BCG9842_B2341 or BCG9842_B2968 or BCG9842_B5704

76. guanosine:phosphate alpha-D-ribosyltransferase, EC 2.4.2.1, 2.4.2.15
   guanine + alpha-D-ribose 1-phosphate(2-) <=> guanosine + phosphate  (intracellular)
   Genes: BCG9842_B1041 or BCG9842_B3827 or MetaCyc_GI5L_1456_MONOMER or MetaCyc_GI5L_4216_MONOMER

77. inosine:phosphate alpha-D-ribosyltransferase, EC 2.4.2.1, 2.4.2.15, 2.4.2.44
   hypoxanthine + alpha-D-ribose 1-phosphate(2-) <=> inosine + phosphate  (intracellular)
   Genes: BCG9842_B1041 or BCG9842_B3827

78. Adenosine:phosphate alpha-D-ribosyltransferase, EC 2.4.2.1, 2.4.2.28
   adenosine + phosphate <=> adenine + alpha-D-ribose 1-phosphate(2-)  (intracellular)
   Genes: BCG9842_B1041 or BCG9842_B3827 or BCG9842_B1658 or BCG9842_B2341 or BCG9842_B2968 or BCG9842_B5704

79. D-Ribose 1,5-phosphomutase, EC 5.4.2.2, 5.4.2.7
   alpha-D-ribose 1-phosphate(2-) <=> D-ribose 5-phosphate  (intracellular)
   Genes: BCG9842_B1040 or BCG9842_B0183 or MetaCyc_GI5L_4217_MONOMER

80. ATP:D-ribose-5-phosphate diphosphotransferase, EC 2.7.6.1
   H(+) + AMP + 5-phosphoribosyl diphosphate <=> ATP + D-ribose 5-phosphate  (intracellular)
   Genes: BCG9842_B5261 or MetaCyc_GI5L_57_MONOMER

81. ADP-ribose ribophosphohydrolase, EC 3.6.1.-, 3.6.1.13, 3.6.1.21, 3.6.1.53
   H2O + ADP-D-ribose <=> 2 H(+) + AMP + D-ribose 5-phosphate  (intracellular)
   Genes: BCG9842_B1033

82. R02141, EC 3.5.2.-
   H(+) + 4-ureido-5-imidazole carboxylate <=> 9H-xanthine + H2O  (intracellular)

83. (S)-Ureidoglycolate:NADP+ oxidoreductase, EC 1.1.1.154
   H(+) + oxalurate + NADPH <=> (-)-ureidoglycolate + NADP(+)  (intracellular)

84. 1-(5-Phosphoribosyl)-5-amino-4-carboxyimidazole:L-aspartate ligase (ADP-forming), EC 6.3.2.6
   H(+) + (2S)-2-[5-amino-1-(5-O-phosphonato-beta-D-ribosyl)imidazole-4-carboxamido]succinate + ADP + phosphate <=> ATP + L-aspartate(1-) + 5-amino-1-(5-phosphonato-D-ribosyl)imidazole-4-carboxylate  (intracellular)
   Genes: BCG9842_B4983 or MetaCyc_GI5L_319_MONOMER

85. 5-carboxyamino-1-(5-phospho-D-ribosyl)imidazole carboxymutase, EC 5.4.99.18
   5-amino-1-(5-phosphonato-D-ribosyl)imidazole-4-carboxylate <=> 5-carboxylatoamino-1-(5-O-phosphonato-D-ribosyl)imidazole(3-)  (intracellular)
   Genes: BCG9842_B4986 or MetaCyc_GI5L_316_MONOMER

86. ATP:ADP phosphatransferase, EC 2.4.2.12, 2.7.4.6, 3.6.4.10
   ATP + ADP <=> ATP + ADP  (intracellular)
   Genes: BCG9842_B3774 or BCG9842_B0529 or BCG9842_B1896

87. ATP:AMP phosphotransferase, EC 2.7.4.3
   AMP + ATP <=> 2 ADP  (intracellular)
   Genes: BCG9842_B5174 or MetaCyc_GI5L_142_MONOMER

88. ATP:IDP phosphotransferase, EC 2.7.4.6
   H(+) + ATP + IDP <=> ITP(3-) + ADP  (intracellular)
   Genes: BCG9842_B3774

89. guanosine 3'-diphosphate 5'-triphosphate 5'-phosphohydrolase, EC 3.6.1.11, 3.6.1.40
   2 H(+) + guanosine 3',5'-bis(diphosphate) + phosphate <=> H(+) + guanosine 3'-diphosphate 5'-triphosphate + H2O  (intracellular)
   Genes: BCG9842_B1140

90. ATP:GTP 3'-diphosphotransferase, EC 2.7.6.5
   H(+) + AMP + guanosine 3'-diphosphate 5'-triphosphate <=> ATP + GTP  (intracellular)
   Genes: BCG9842_B0709 or BCG9842_B2438 or BCG9842_B4088 or MetaCyc_GI5L_2835_MONOMER or MetaCyc_GI5L_4544_MONOMER

91. 2',3'-Cyclic GMP 3'-nucleotidohydrolase, EC 3.1.4.16
   H2O + 2',3'-cyclic GMP <=> H(+) + 3'-GMP  (intracellular)
   Genes: BCG9842_B1003 or BCG9842_B1519 or BCG9842_B2550

92. 2',3'-Cyclic AMP 3'-nucleotidohydrolase, EC 3.1.4.16
   H2O + 2',3'-cyclic AMP <=> H(+) + 3'-AMP  (intracellular)
   Genes: BCG9842_B1003 or BCG9842_B1519 or BCG9842_B2550

93. ATP:dIDP phosphotransferase, EC 2.7.4.6
   dIDP + ATP <=> dITP + ADP  (intracellular)
   Genes: BCG9842_B3774

94. ATP:adenosine 5'-phosphotransferase, EC 2.7.1.20, 2.7.1.74
   H(+) + AMP + ADP <=> adenosine + ATP  (intracellular)
   Genes: BCG9842_B5299 or BCG9842_B1027 or BCG9842_B2091

95. Adenosine 5'-monophosphate phosphohydrolase, EC 3.1.3.1, 3.1.3.2, 3.1.3.31, 3.1.3.5, 3.1.3.6, 3.6.1.11, 3.6.1.5, 3.6.1.9
   adenosine + phosphate <=> AMP + H2O  (intracellular)
   Genes: BCG9842_B1027 or BCG9842_B2091 or BCG9842_B5299 or MetaCyc_GI5L_3181_MONOMER or MetaCyc_GI5L_3748_MONOMER or MetaCyc_GI5L_4230_MONOMER or MetaCyc_GI5L_4636_MONOMER or MetaCyc_GI5L_5128_MONOMER

96. ATP phosphohydrolase, EC 3.6.3.6
   H2O + ATP <=> H(+) + ADP + phosphate  (intracellular)
   Genes: MetaCyc_GI5L_4617_MONOMER or MetaCyc_GI5L_5775_MONOMER or MetaCyc_GI5L_5965_MONOMER

97. Carbamoyl-phosphate:oxamate carbamoyltransferase, EC 2.1.3.5
   oxalurate + phosphate <=> carbamoyl phosphate(2-) + oxamate  (intracellular)